# Metabolic pathways - Leishmania donovani (part 2 of 5)
KEGG pathway ldo01100
Organism: Leishmania donovani (Eukaryotes > Protists > Euglenozoa > Kinetoplasts)
Genes are placed on KEGG's reference pathway by orthology. The organism may not use every step.

Cysteine biosynthesis, serine => cysteine (module M00021, complete in this genome):
Step 2: O-Acetyl-L-serine + Hydrogen sulfide <=> L-Cysteine. O-Acetyl-L-serine + Hydrogen sulfide <=> L-Cysteine + Acetate (R00897, EC 2.5.1.47). Catalysed by cysteine synthase: LDBPK_363750.

Polyamine biosynthesis, arginine => ornithine => putrescine (module M00134, complete in this genome):
Step 1: L-Arginine <=> L-Ornithine. L-Arginine + H2O <=> L-Ornithine + Urea (R00551, EC 3.5.3.1). Catalysed by arginase: LDBPK_351490.
Step 2: L-Ornithine <=> Putrescine. L-Ornithine <=> Putrescine + CO2 (R00670, EC 4.1.1.17). Catalysed by ornithine decarboxylase: LDBPK_120105.

Proline degradation, proline => glutamate (module M00970, complete in this genome):
Step 1: L-Proline <=> (S)-1-Pyrroline-5-carboxylate. L-Proline + Quinone <=> (S)-1-Pyrroline-5-carboxylate + Hydroquinone (R01253, EC 1.5.5.2). Catalysed by proline dehydrogenase: LDBPK_261590.
Step 2: (S)-1-Pyrroline-5-carboxylate <=> L-Glutamate 5-semialdehyde. L-Glutamate 5-semialdehyde <=> (S)-1-Pyrroline-5-carboxylate + H2O (R03314). Non-enzymatic.
Step 3: L-Glutamate 5-semialdehyde <=> L-Glutamate. L-Glutamate 5-semialdehyde + NADP+ + H2O <=> L-Glutamate + NADPH + H+ (R13148, EC 1.2.1.88). Catalysed by 1-pyrroline-5-carboxylate dehydrogenase: LDBPK_030190.

GDP-L-Fuc biosynthesis, L-Fuc => GDP-L-Fuc (module M01001, complete in this genome):
Step 1: L-Fucose <=> L-Fucose 1-phosphate. ATP + L-Fucose <=> ADP + L-Fucose 1-phosphate (R03161, EC 2.7.1.52). Catalysed by arabinokinase / fucokinase / arabinose-1-phosphate guanylyltransferase / fucose-1-phosphate guanylyltransferase: LDBPK_160450.
Step 2: L-Fucose 1-phosphate <=> GDP-L-fucose. GTP + L-Fucose 1-phosphate <=> Diphosphate + GDP-L-fucose (R01951, EC 2.7.7.30). Catalysed by arabinokinase / fucokinase / arabinose-1-phosphate guanylyltransferase / fucose-1-phosphate guanylyltransferase: LDBPK_160450.

Citrate cycle (TCA cycle, Krebs cycle) (module M00009, partly present):
Step 1: Acetyl-CoA + Oxaloacetate <=> Citrate. Reaction R00351 (LDBPK_180700), as in step 1 of module M00010.
Step 2: Citrate <=> Isocitrate. Reaction R01325 (LDBPK_180510), as in step 2 of module M00010. Then: Reaction R01900 (LDBPK_180510), as in step 2 of module M00010. Alternatively: Reaction R01324 (LDBPK_180510), as in step 2 of module M00010.
Step 3: Isocitrate <=> 2-Oxoglutarate. Reaction R01899 (LDBPK_100310, LDBPK_332680), as in step 3 of module M00010. Then: Reaction R00268 (LDBPK_100310, LDBPK_332680), as in step 3 of module M00010. Alternatively: Reaction R00267 (LDBPK_100310, LDBPK_332680), as in step 3 of module M00010.
Step 4: 2-Oxoglutarate + Enzyme N6-(lipoyl)lysine => [Dihydrolipoyllysine-residue succinyltransferase] S-succinyldihydrolipoyllysine. 2-Oxoglutarate + Thiamin diphosphate <=> 3-Carboxy-1-hydroxypropyl-ThPP + CO2 (R00621, EC 1.2.4.2). Catalysed by 2-oxoglutarate dehydrogenase E1 component: LDBPK_270740, LDBPK_363630. Then: 3-Carboxy-1-hydroxypropyl-ThPP + Enzyme N6-(lipoyl)lysine <=> [Dihydrolipoyllysine-residue succinyltransferase] S-succinyldihydrolipoyllysine + Thiamin diphosphate (R03316, EC 1.2.4.2). Catalysed by 2-oxoglutarate dehydrogenase E1 component: LDBPK_270740, LDBPK_363630. Alternatively: 2-Oxoglutarate + Enzyme N6-(lipoyl)lysine <=> [Dihydrolipoyllysine-residue succinyltransferase] S-succinyldihydrolipoyllysine + CO2 (R01700, EC 1.2.4.2). Catalysed by 2-oxoglutarate dehydrogenase E1 component: LDBPK_270740, LDBPK_363630.
Step 5: [Dihydrolipoyllysine-residue succinyltransferase] S-succinyldihydrolipoyllysine => Succinyl-CoA + Enzyme N6-(dihydrolipoyl)lysine. Succinyl-CoA + Enzyme N6-(dihydrolipoyl)lysine <=> CoA + [Dihydrolipoyllysine-residue succinyltransferase] S-succinyldihydrolipoyllysine (R02570, EC 2.3.1.61). Catalysed by 2-oxoglutarate dehydrogenase E2 component (dihydrolipoamide succinyltransferase): LDBPK_282600.
Step 6: Enzyme N6-(dihydrolipoyl)lysine <=> Enzyme N6-(lipoyl)lysine. Enzyme N6-(dihydrolipoyl)lysine + NAD+ <=> Enzyme N6-(lipoyl)lysine + NADH + H+ (R07618, EC 1.8.1.4). Catalysed by dihydrolipoyl dehydrogenase: LDBPK_291950, LDBPK_312710, LDBPK_312720, LDBPK_323510.
Step 7: Succinyl-CoA <=> Succinate. GTP + Succinate + CoA <=> GDP + Orthophosphate + Succinyl-CoA (R00432, EC 6.2.1.4). Catalysed by succinyl-CoA synthetase alpha subunit: LDBPK_252220; succinyl-CoA synthetase beta subunit: LDBPK_363100. Alternatively: ITP + Succinate + CoA <=> IDP + Orthophosphate + Succinyl-CoA (R00727, EC 6.2.1.4). Catalysed by succinyl-CoA synthetase alpha subunit: LDBPK_252220; succinyl-CoA synthetase beta subunit: LDBPK_363100.
Step 8: Succinate <=> Fumarate. Quinone + Succinate <=> Hydroquinone + Fumarate (R02164, EC 1.3.5.1). Catalysed by succinate dehydrogenase (ubiquinone) flavoprotein subunit: LDBPK_241700.
Step 9: Fumarate <=> (S)-Malate. (S)-Malate <=> Fumarate + H2O (R01082, EC 4.2.1.2). Catalysed by fumarate hydratase, class I: LDBPK_240310, LDBPK_292080.
Step 10: (S)-Malate <=> Oxaloacetate. (S)-Malate + NAD+ <=> Oxaloacetate + NADH + H+ (R00342, EC 1.1.1.37). Catalysed by malate dehydrogenase: LDBPK_283090; malate dehydrogenase: LDBPK_190710, LDBPK_340140, LDBPK_340150, LDBPK_340160, LDBPK_340170.

N-glycan precursor biosynthesis (module M00055, partly present):
Step 1: Dolichyl phosphate <=> N-Acetyl-D-glucosaminyldiphosphodolichol. UDP-N-acetyl-alpha-D-glucosamine + Dolichyl phosphate <=> UMP + N-Acetyl-D-glucosaminyldiphosphodolichol (R05969, EC 2.7.8.15). Catalysed by UDP-N-acetylglucosamine--dolichyl-phosphate N-acetylglucosaminephosphotransferase: LDBPK_364390.
Step 2: N-Acetyl-D-glucosaminyldiphosphodolichol <=> N,N'-Chitobiosyldiphosphodolichol. UDP-N-acetyl-D-glucosamine + N-Acetyl-D-glucosaminyldiphosphodolichol <=> UDP + N,N'-Chitobiosyldiphosphodolichol (R05970, EC 2.4.1.141). Catalysed by beta-1,4-N-acetylglucosaminyltransferase: LDBPK_300550.
Step 3: N,N'-Chitobiosyldiphosphodolichol <=> (GlcNAc)2 (Man)1 (PP-Dol)1. GDP-D-mannose + N,N'-Chitobiosyldiphosphodolichol <=> GDP + G00003 (R05972, EC 2.4.1.142). Catalysed by beta-1,4-mannosyltransferase: LDBPK_180900.
Step 4: (GlcNAc)2 (Man)1 (PP-Dol)1 <=> (GlcNAc)2 (Man)2 (PP-Dol)1. GDP-D-mannose + G00003 <=> GDP + G00004 (R05973, EC 2.4.1.132). Catalysed by alpha-1,3/alpha-1,6-mannosyltransferase: LDBPK_342190.
Step 5: (GlcNAc)2 (Man)2 (PP-Dol)1 <=> (GlcNAc)2 (Man)3 (PP-Dol)1. GDP-D-mannose + G00004 <=> GDP + G00005 (R06238, EC 2.4.1.257). Catalysed by alpha-1,3/alpha-1,6-mannosyltransferase: LDBPK_342190.
Step 6: (GlcNAc)2 (Man)3 (PP-Dol)1 <=> (GlcNAc)2 (Man)4 (PP-Dol)1. G00005 + GDP-D-mannose <=> G10526 + GDP (R06127, EC 2.4.1.131). Catalysed by alpha-1,2-mannosyltransferase: LDBPK_355220.
Step 7: (GlcNAc)2 (Man)4 (PP-Dol)1 <=> (GlcNAc)2 (Man)5 (PP-Dol)1. G10526 + GDP-D-mannose <=> G00006 + GDP (R06128, EC 2.4.1.131). Catalysed by alpha-1,2-mannosyltransferase: LDBPK_355220.
Step 8: (GlcNAc)2 (Man)5 (PP-Dol)1 <=> (GlcNAc)2 (Man)6 (PP-Dol)1. Dolichyl phosphate D-mannose + G00006 <=> Dolichyl phosphate + G10595 (R06258, EC 2.4.1.258). Catalysed by alpha-1,3-mannosyltransferase: LDBPK_362160.
Step 9: (GlcNAc)2 (Man)6 (PP-Dol)1 <=> (GlcNAc)2 (Man)7 (PP-Dol)1. Dolichyl phosphate D-mannose + G10595 <=> Dolichyl phosphate + G10596 (R06259, EC 2.4.1.259). Catalysed by alpha-1,2-mannosyltransferase: LDBPK_120145.
Step 10: (GlcNAc)2 (Man)7 (PP-Dol)1 <=> (GlcNAc)2 (Man)8 (PP-Dol)1. Reaction R06260. No gene is listed for this step.
Step 11: (GlcNAc)2 (Man)8 (PP-Dol)1 <=> (GlcNAc)2 (Man)9 (PP-Dol)1. Dolichyl phosphate D-mannose + G10597 <=> Dolichyl phosphate + G00007 (R06261, EC 2.4.1.261). Catalysed by alpha-1,2-mannosyltransferase: LDBPK_120145.
Step 12: From the substrate of step 1: Dolichyl phosphate <=> Dolichyl beta-D-glucosyl phosphate. Reaction R01005. No gene is listed for this step.
Step 13: Dolichyl beta-D-glucosyl phosphate + (GlcNAc)2 (Man)9 (PP-Dol)1 <=> (Glc)1 (GlcNAc)2 (Man)9 (PP-Dol)1. Reaction R06262. No gene is listed for this step.
Step 14: (Glc)1 (GlcNAc)2 (Man)9 (PP-Dol)1 <=> (Glc)2 (GlcNAc)2 (Man)9 (PP-Dol)1. Reaction R06263. No gene is listed for this step.
Step 15: (Glc)2 (GlcNAc)2 (Man)9 (PP-Dol)1 <=> (Glc)3 (GlcNAc)2 (Man)9 (PP-Dol)1. Reaction R06264. No gene is listed for this step.

Ergocalciferol biosynthesis, FPP => ergosterol/ergocalciferol (module M00102, partly present):
Step 1: trans,trans-Farnesyl diphosphate <=> Presqualene diphosphate. 2 trans,trans-Farnesyl diphosphate <=> Diphosphate + Presqualene diphosphate (R00702, EC 2.5.1.21). Catalysed by farnesyl-diphosphate farnesyltransferase: LDBPK_313050.
Step 2: Presqualene diphosphate <=> Squalene. Presqualene diphosphate + NADPH + H+ <=> Diphosphate + Squalene + NADP+ (R02872, EC 2.5.1.21). Catalysed by farnesyl-diphosphate farnesyltransferase: LDBPK_313050.
Step 3: Squalene <=> (S)-2,3-Epoxysqualene. Squalene + Oxygen + [Reduced NADPH---hemoprotein reductase] <=> (S)-2,3-Epoxysqualene + [Oxidized NADPH---hemoprotein reductase] + H2O (R02874, EC 1.14.14.17). Catalysed by squalene monooxygenase: LDBPK_131360.
Step 4: (S)-2,3-Epoxysqualene <=> Lanosterol (R03199, EC 5.4.99.7). Catalysed by lanosterol synthase: LDBPK_060670.
Step 5: Lanosterol <=> 4,4-Dimethyl-5alpha-cholesta-8,14,24-trien-3beta-ol. Lanosterol + 3 [Reduced NADPH---hemoprotein reductase] + 3 Oxygen <=> 4,4-Dimethyl-5alpha-cholesta-8,14,24-trien-3beta-ol + Formate + 3 [Oxidized NADPH---hemoprotein reductase] + 4 H2O (R05640, EC 1.14.14.154). Catalysed by sterol 14alpha-demethylase: LDBPK_111100.
Step 6: 4,4-Dimethyl-5alpha-cholesta-8,14,24-trien-3beta-ol <=> 14-Demethyllanosterol. 14-Demethyllanosterol + NADP+ <=> 4,4-Dimethyl-5alpha-cholesta-8,14,24-trien-3beta-ol + NADPH + H+ (R05639, EC 1.3.1.70). Catalysed by Delta14-sterol reductase: LDBPK_322470.
Step 7: 14-Demethyllanosterol <=> 4alpha-Methylzymosterol-4-carboxylate. Reaction R07509. No gene is listed for this step.
Step 8: 4alpha-Methylzymosterol-4-carboxylate <=> 3-Keto-4-methylzymosterol. Reaction R07494. No gene is listed for this step.
Step 9: 3-Keto-4-methylzymosterol <=> 4alpha-Methylzymosterol. Reaction R07495. No gene is listed for this step.
Step 10: 4alpha-Methylzymosterol <=> 4alpha-Carboxy-5alpha-cholesta-8,24-dien-3beta-ol. Reaction R12403. No gene is listed for this step.
Step 11: 4alpha-Carboxy-5alpha-cholesta-8,24-dien-3beta-ol <=> Zymosterone. Reaction R12404. No gene is listed for this step.
Step 12: Zymosterone <=> Zymosterol. Reaction R12405. No gene is listed for this step.
Step 13: Zymosterol <=> Fecosterol. S-Adenosyl-L-methionine + Zymosterol <=> S-Adenosyl-L-homocysteine + Fecosterol (R04427, EC 2.1.1.41). Catalysed by sterol 24-C-methyltransferase: LDBPK_362510, LDBPK_362520.
Step 14: Fecosterol <=> Episterol (R07497). Catalysed by C-8 sterol isomerase: LDBPK_292250.
Step 15: Episterol <=> 5-Dehydroepisterol. Episterol + 2 Ferrocytochrome b5 + Oxygen + 2 H+ <=> 5-Dehydroepisterol + 2 Ferricytochrome b5 + 2 H2O (R07491, EC 1.14.19.20). Catalysed by Delta7-sterol 5-desaturase: LDBPK_231560.
Step 16: 5-Dehydroepisterol <=> Ergosta-5,7,22,24(28)-tetraen-3beta-ol. Reaction R07506. No gene is listed for this step.
Step 17: Ergosta-5,7,22,24(28)-tetraen-3beta-ol <=> Ergosterol. Ergosterol + NADP+ <=> Ergosta-5,7,22,24(28)-tetraen-3beta-ol + NADPH + H+ (R05641, EC 1.3.1.71). Catalysed by Delta24(24(1))-sterol reductase: LDBPK_330730.
Step 18: Ergosterol <=> Vitamin D2. Ergosterol + hn <=> Vitamin D2 (R03677). Non-enzymatic.

Leucine degradation, leucine => acetoacetate + acetyl-CoA (module M00036, partly present):
Step 1: L-Leucine <=> 4-Methyl-2-oxopentanoate. L-Leucine + 2-Oxoglutarate <=> 4-Methyl-2-oxopentanoate + L-Glutamate (R01090, EC 2.6.1.42). Catalysed by branched-chain amino acid aminotransferase: LDBPK_271950.
Step 2: 4-Methyl-2-oxopentanoate + Enzyme N6-(lipoyl)lysine => [Dihydrolipoyllysine-residue (2-methylpropanoyl)transferase] S-(3-methylbutanoyl)dihydrolipoyllysine. 4-Methyl-2-oxopentanoate + Thiamin diphosphate <=> 3-Methyl-1-hydroxybutyl-ThPP + CO2 (R07601, EC 1.2.4.4). Catalysed by 2-oxoisovalerate dehydrogenase E1 component subunit alpha: LDBPK_211670; 2-oxoisovalerate dehydrogenase E1 component subunit beta: LDBPK_350050. Then: 3-Methyl-1-hydroxybutyl-ThPP + Enzyme N6-(lipoyl)lysine <=> [Dihydrolipoyllysine-residue (2-methylpropanoyl)transferase] S-(3-methylbutanoyl)dihydrolipoyllysine + Thiamin diphosphate (R07602, EC 1.2.4.4). Catalysed by 2-oxoisovalerate dehydrogenase E1 component subunit alpha: LDBPK_211670; 2-oxoisovalerate dehydrogenase E1 component subunit beta: LDBPK_350050.
Step 3: [Dihydrolipoyllysine-residue (2-methylpropanoyl)transferase] S-(3-methylbutanoyl)dihydrolipoyllysine <=> 3-Methylbutanoyl-CoA + Enzyme N6-(dihydrolipoyl)lysine. 3-Methylbutanoyl-CoA + Enzyme N6-(dihydrolipoyl)lysine <=> CoA + [Dihydrolipoyllysine-residue (2-methylpropanoyl)transferase] S-(3-methylbutanoyl)dihydrolipoyllysine (R04097, EC 2.3.1.168). Catalysed by 2-oxoisovalerate dehydrogenase E2 component (dihydrolipoyl transacylase): LDBPK_050180.
Step 4: Enzyme N6-(dihydrolipoyl)lysine <=> Enzyme N6-(lipoyl)lysine. Reaction R07618 (LDBPK_291950, LDBPK_312710, LDBPK_312720, LDBPK_323510), as in step 6 of module M00009.
Step 5: From the product of step 3: 3-Methylbutanoyl-CoA <=> 3-Methylcrotonyl-CoA. 3-Methylbutanoyl-CoA + FAD <=> 3-Methylcrotonyl-CoA + FADH2 (R04095, EC 1.3.8.4, 1.3.8.7). Catalysed by acyl-CoA dehydrogenase: LDBPK_060910; isovaleryl-CoA dehydrogenase: LDBPK_270790.
Step 6: 3-Methylcrotonyl-CoA <=> 3-Methylglutaconyl-CoA. ATP + 3-Methylcrotonyl-CoA + HCO3- <=> ADP + Orthophosphate + 3-Methylglutaconyl-CoA (R04138, EC 6.4.1.4). Catalysed by 3-methylcrotonyl-CoA carboxylase alpha subunit: LDBPK_313260; 3-methylcrotonyl-CoA carboxylase beta subunit: LDBPK_110600.
Step 7: 3-Methylglutaconyl-CoA <=> (S)-3-Hydroxy-3-methylglutaryl-CoA. (S)-3-Hydroxy-3-methylglutaryl-CoA <=> 3-Methylglutaconyl-CoA + H2O (R02085, EC 4.2.1.18). Catalysed by methylglutaconyl-CoA hydratase: LDBPK_350360.
Step 8: (S)-3-Hydroxy-3-methylglutaryl-CoA <=> Acetoacetate. Reaction R01360. No gene is listed for this step.

Methionine biosynthesis, aspartate => homoserine => methionine (module M00017, partly present):
Step 1: L-Aspartate <=> 4-Phospho-L-aspartate. Reaction R00480. No gene is listed for this step.
Step 2: 4-Phospho-L-aspartate <=> L-Aspartate 4-semialdehyde. Reaction R02291. No gene is listed for this step.
Step 3: L-Aspartate 4-semialdehyde <=> L-Homoserine. L-Homoserine + NAD+ <=> L-Aspartate 4-semialdehyde + NADH + H+ (R01773, EC 1.1.1.3). Catalysed by homoserine dehydrogenase: LDBPK_070420. Alternatively: L-Homoserine + NADP+ <=> L-Aspartate 4-semialdehyde + NADPH + H+ (R01775, EC 1.1.1.3). Catalysed by homoserine dehydrogenase: LDBPK_070420.
Step 4: L-Homoserine <=> O-Succinyl-L-homoserine. Reaction R01777. No gene is listed for this step.
Step 5: O-Succinyl-L-homoserine <=> L-Cystathionine. Reaction R03260. No gene is listed for this step.
Step 6: From the product of step 3: L-Homoserine <=> O-Phospho-L-homoserine. ATP + L-Homoserine <=> ADP + O-Phospho-L-homoserine (R01771, EC 2.7.1.39). Catalysed by homoserine kinase: LDBPK_303120.
Step 7: O-Phospho-L-homoserine <=> L-Cystathionine. Reaction R13363. No gene is listed for this step.
Step 8: L-Cystathionine <=> L-Homocysteine. L-Cystathionine + H2O <=> L-Homocysteine + Ammonia + Pyruvate (R01286, EC 4.4.1.13). Catalysed by kynurenine---oxoglutarate transaminase / cysteine-S-conjugate beta-lyase / glutamine---phenylpyruvate transaminase: LDBPK_331410; cysteine-S-conjugate beta-lyase: LDBPK_140470, LDBPK_322780.
Step 9: L-Homocysteine <=> L-Methionine. 5-Methyltetrahydrofolate + L-Homocysteine <=> Tetrahydrofolate + L-Methionine (R00946, EC 2.1.1.13). Catalysed by 5-methyltetrahydrofolate--homocysteine methyltransferase: LDBPK_070240. Alternatively: 5-Methyltetrahydropteroyltri-L-glutamate + L-Homocysteine <=> Tetrahydropteroyltri-L-glutamate + L-Methionine (R04405, EC 2.1.1.14). Catalysed by 5-methyltetrahydropteroyltriglutamate--homocysteine methyltransferase: LDBPK_310010.

C5 isoprenoid biosynthesis, mevalonate pathway (module M00095, partly present):
Step 1: Acetyl-CoA <=> Acetoacetyl-CoA. Reaction R00238 (LDBPK_230860), as in step 28 of module M00087.
Step 2: Acetoacetyl-CoA + Acetyl-CoA <=> (S)-3-Hydroxy-3-methylglutaryl-CoA. Reaction R01978. No gene is listed for this step.
Step 3: (S)-3-Hydroxy-3-methylglutaryl-CoA <=> (R)-Mevalonate. (R)-Mevalonate + CoA + 2 NADP+ <=> (S)-3-Hydroxy-3-methylglutaryl-CoA + 2 NADPH + 2 H+ (R02082, EC 1.1.1.34). Catalysed by hydroxymethylglutaryl-CoA reductase (NADPH): LDBPK_303230.
Step 4: (R)-Mevalonate <=> (R)-5-Phosphomevalonate. ATP + (R)-Mevalonate <=> ADP + (R)-5-Phosphomevalonate (R02245, EC 2.7.1.36). Catalysed by mevalonate kinase: LDBPK_310580.
Step 5: (R)-5-Phosphomevalonate <=> (R)-5-Diphosphomevalonate. ATP + (R)-5-Phosphomevalonate <=> ADP + (R)-5-Diphosphomevalonate (R03245, EC 2.7.4.2). Catalysed by phosphomevalonate kinase: LDBPK_151510.
Step 6: (R)-5-Diphosphomevalonate <=> Isopentenyl diphosphate. ATP + (R)-5-Diphosphomevalonate <=> ADP + Orthophosphate + Isopentenyl diphosphate + CO2 (R01121, EC 4.1.1.33). Catalysed by diphosphomevalonate decarboxylase: LDBPK_180020.
Step 7: Isopentenyl diphosphate <=> Dimethylallyl diphosphate (R01123, EC 5.3.3.2). Catalysed by isopentenyl-diphosphate Delta-isomerase: LDBPK_355300.

Coenzyme A biosynthesis, pantothenate => CoA (module M00120, partly present):
Step 1: Pantothenate <=> D-4'-Phosphopantothenate. ATP + Pantothenate <=> ADP + D-4'-Phosphopantothenate (R03018, EC 2.7.1.33). Catalysed by type II pantothenate kinase: LDBPK_280140.
Step 2: D-4'-Phosphopantothenate <=> (R)-4'-Phosphopantothenoyl-L-cysteine. ATP + D-4'-Phosphopantothenate + L-Cysteine <=> AMP + Diphosphate + (R)-4'-Phosphopantothenoyl-L-cysteine (R04230, EC 6.3.2.51). Catalysed by phosphopantothenate---cysteine ligase (ATP): LDBPK_251980.
Step 3: (R)-4'-Phosphopantothenoyl-L-cysteine <=> Pantetheine 4'-phosphate. (R)-4'-Phosphopantothenoyl-L-cysteine <=> Pantetheine 4'-phosphate + CO2 (R03269, EC 4.1.1.36). Catalysed by phosphopantothenoylcysteine decarboxylase: LDBPK_301550.
Step 4: Pantetheine 4'-phosphate <=> Dephospho-CoA. Reaction R03035. No gene is listed for this step.
Step 5: Dephospho-CoA <=> CoA. ATP + Dephospho-CoA <=> ADP + CoA (R00130, EC 2.7.1.24). Catalysed by dephospho-CoA kinase: LDBPK_221380.

C4-dicarboxylic acid cycle, NAD - malic enzyme type (module M00171, partly present):
Step 1: Phosphoenolpyruvate <=> Oxaloacetate. Reaction R00345. No gene is listed for this step.
Step 2: Oxaloacetate <=> L-Aspartate. L-Aspartate + 2-Oxoglutarate <=> Oxaloacetate + L-Glutamate (R00355, EC 2.6.1.1). Catalysed by aspartate aminotransferase, cytoplasmic: LDBPK_350840; aspartate aminotransferase, mitochondrial: LDBPK_240370.
Step 3: L-Aspartate <=> Oxaloacetate. Reaction R00355 (LDBPK_350840, LDBPK_240370), as in step 2 of module M00171.
Step 4: Oxaloacetate <=> (S)-Malate. Reaction R00342 (LDBPK_283090, LDBPK_190710, LDBPK_340140, LDBPK_340150, LDBPK_340160, LDBPK_340170), as in step 10 of module M00009.
Step 5: (S)-Malate <=> Pyruvate. Reaction R00214. No gene is listed for this step.
Step 6: Pyruvate <=> L-Alanine. L-Alanine + 2-Oxoglutarate <=> Pyruvate + L-Glutamate (R00258, EC 2.6.1.2). Catalysed by alanine transaminase: LDBPK_120580.
Step 7: L-Alanine <=> Pyruvate. Reaction R00258 (LDBPK_120580), as in step 6 of module M00171.
Step 8: Pyruvate <=> Phosphoenolpyruvate. ATP + Pyruvate + Orthophosphate <=> AMP + Phosphoenolpyruvate + Diphosphate (R00206, EC 2.7.9.1). Catalysed by pyruvate, orthophosphate dikinase: LDBPK_111000.

Inositol phosphate metabolism, PI=> PIP2 => Ins(1,4,5)P3 => Ins(1,3,4,5)P4 (module M00130, partly present):
Step 1: 1-Phosphatidyl-D-myo-inositol <=> 1-Phosphatidyl-1D-myo-inositol 4-phosphate. ATP + 1-Phosphatidyl-D-myo-inositol <=> ADP + 1-Phosphatidyl-1D-myo-inositol 4-phosphate (R03361, EC 2.7.1.67). Catalysed by phosphatidylinositol 4-kinase A: LDBPK_291550; phosphatidylinositol 4-kinase B: LDBPK_343370.
Step 2: 1-Phosphatidyl-1D-myo-inositol 4-phosphate <=> 1-Phosphatidyl-D-myo-inositol 4,5-bisphosphate. ATP + 1-Phosphatidyl-1D-myo-inositol 4-phosphate <=> ADP + 1-Phosphatidyl-D-myo-inositol 4,5-bisphosphate (R03469, EC 2.7.1.68). Catalysed by 1-phosphatidylinositol-4-phosphate 5-kinase: LDBPK_044320.
Step 3: 1-Phosphatidyl-D-myo-inositol 4,5-bisphosphate <=> D-myo-Inositol 1,4,5-trisphosphate. 1-Phosphatidyl-D-myo-inositol 4,5-bisphosphate + H2O <=> D-myo-Inositol 1,4,5-trisphosphate + 1,2-Diacyl-sn-glycerol (R03435, EC 3.1.4.11). Catalysed by phosphatidylinositol phospholipase C, delta: LDBPK_221530, LDBPK_302970.
Step 4: D-myo-Inositol 1,4,5-trisphosphate <=> 1D-myo-Inositol 1,3,4,5-tetrakisphosphate. Reaction R03433. No gene is listed for this step.

Sphingosine biosynthesis (module M00099, partly present):
Step 1: Palmitoyl-CoA <=> 3-Dehydrosphinganine. Palmitoyl-CoA + L-Serine <=> 3-Dehydrosphinganine + CoA + CO2 (R01281, EC 2.3.1.50). Catalysed by serine palmitoyltransferase: LDBPK_343530, LDBPK_350320.
Step 2: 3-Dehydrosphinganine <=> Sphinganine. Sphinganine + NADP+ <=> 3-Dehydrosphinganine + NADPH + H+ (R02978, EC 1.1.1.102). Catalysed by 3-dehydrosphinganine reductase: LDBPK_350330.
Step 3: Sphinganine <=> Dihydroceramide. Reaction R06517. No gene is listed for this step.
Step 4: Dihydroceramide <=> N-Acylsphingosine. Dihydroceramide + 2 Ferrocytochrome b5 + Oxygen + 2 H+ <=> N-Acylsphingosine + 2 Ferricytochrome b5 + 2 H2O (R06519, EC 1.14.19.17). Catalysed by sphingolipid 4-desaturase/C4-monooxygenase: LDBPK_261680.
Step 5: N-Acylsphingosine <=> Sphingosine. Reaction R01494. No gene is listed for this step.

Galactose degradation, Leloir pathway, galactose => alpha-D-glucose-1P (module M00632, partly present):
Step 1: D-Galactose <=> alpha-D-Galactose (R10619, EC 5.1.3.3). Catalysed by aldose 1-epimerase: LDBPK_230470, LDBPK_350990.
Step 2: alpha-D-Galactose <=> alpha-D-Galactose 1-phosphate. ATP + alpha-D-Galactose <=> ADP + alpha-D-Galactose 1-phosphate (R01092, EC 2.7.1.6). Catalysed by galactokinase: LDBPK_352790.
Step 3: alpha-D-Galactose 1-phosphate + UDP-glucose <=> UDP-alpha-D-galactose + D-Glucose 1-phosphate. Reaction R00955. No gene is listed for this step.
Step 4: UDP-alpha-D-galactose <=> UDP-glucose. UDP-glucose <=> UDP-alpha-D-galactose (R00291, EC 5.1.3.2). Catalysed by UDP-glucose 4-epimerase: LDBPK_332430.

N-glycan precursor trimming (module M00073, partly present):
Step 1: (Glc)3 (GlcNAc)2 (Man)9 (Asn)1 <=> (Glc)2 (GlcNAc)2 (Man)9 (Asn)1. H2O + G00009 <=> beta-D-Glucose + G00171 (R05979, EC 3.2.1.106). Catalysed by mannosyl-oligosaccharide glucosidase: LDBPK_282350.
Step 2: (Glc)2 (GlcNAc)2 (Man)9 (Asn)1 <=> (Glc)1 (GlcNAc)2 (Man)9 (Asn)1. H2O + G00171 <=> D-Glucose + G00010 (R05980, EC 3.2.1.207). Catalysed by mannosyl-oligosaccharide alpha-1,3-glucosidase: LDBPK_180090.
Step 3: (Glc)1 (GlcNAc)2 (Man)9 (Asn)1 <=> (GlcNAc)2 (Man)9 (Asn)1. H2O + G00010 <=> D-Glucose + G00011 (R05981, EC 3.2.1.207). Catalysed by mannosyl-oligosaccharide alpha-1,3-glucosidase: LDBPK_180090.
Step 4: (GlcNAc)2 (Man)9 (Asn)1 <=> (GlcNAc)2 (Man)8 (Asn)1. Reaction R06722. No gene is listed for this step.
Step 5: (GlcNAc)2 (Man)8 (Asn)1 <=> (GlcNAc)2 (Man)5 (Asn)1. Reaction R12479. No gene is listed for this step.

C10-C20 isoprenoid biosynthesis, bacteria (module M00364, partly present):
Step 1: Dimethylallyl diphosphate + Isopentenyl diphosphate <=> Geranyl diphosphate. Dimethylallyl diphosphate + Isopentenyl diphosphate <=> Diphosphate + Geranyl diphosphate (R01658, EC 2.5.1.1). Catalysed by farnesyl diphosphate synthase: LDBPK_221210.
Step 2: Geranyl diphosphate + Isopentenyl diphosphate <=> trans,trans-Farnesyl diphosphate. Geranyl diphosphate + Isopentenyl diphosphate <=> Diphosphate + trans,trans-Farnesyl diphosphate (R02003, EC 2.5.1.10). Catalysed by farnesyl diphosphate synthase: LDBPK_221210.
Step 3: trans,trans-Farnesyl diphosphate + Isopentenyl diphosphate <=> Geranylgeranyl diphosphate. Reaction R02061. No gene is listed for this step.

Inositol phosphate metabolism, Ins(1,3,4,5)P4 => Ins(1,3,4)P3 => myo-inositol (module M00131, partly present):
Step 1: 1D-myo-Inositol 1,3,4,5-tetrakisphosphate <=> 1D-myo-Inositol 1,3,4-trisphosphate. 1D-myo-Inositol 1,3,4,5-tetrakisphosphate + H2O <=> 1D-myo-Inositol 1,3,4-trisphosphate + Orthophosphate (R03430, EC 3.1.3.56). Catalysed by inositol polyphosphate 5-phosphatase INPP5A: LDBPK_111010.
Step 2: 1D-myo-Inositol 1,3,4-trisphosphate <=> D-myo-Inositol 3,4-bisphosphate. Reaction R03427. No gene is listed for this step.
Step 3: D-myo-Inositol 3,4-bisphosphate <=> 1D-myo-Inositol 3-phosphate. Reaction R04372. No gene is listed for this step.
Step 4: 1D-myo-Inositol 3-phosphate <=> myo-Inositol. 1D-myo-Inositol 3-phosphate + H2O <=> myo-Inositol + Orthophosphate (R01187, EC 3.1.3.25). Catalysed by myo-inositol-1(or 4)-monophosphatase: LDBPK_171510.

Glutathione biosynthesis, glutamate => glutathione (module M00118, partly present):
Step 1: L-Glutamate <=> gamma-L-Glutamyl-L-cysteine. ATP + L-Glutamate + L-Cysteine <=> ADP + Orthophosphate + gamma-L-Glutamyl-L-cysteine (R00894, EC 6.3.2.2). Catalysed by glutamate---cysteine ligase catalytic subunit: LDBPK_181660.
Step 2: gamma-L-Glutamyl-L-cysteine <=> Glutathione. ATP + gamma-L-Glutamyl-L-cysteine + Glycine <=> ADP + Orthophosphate + Glutathione (R00497, EC 6.3.2.3). Catalysed by glutathione synthase: LDBPK_140970.

Triacylglycerol biosynthesis (module M00089, partly present):
Step 1: sn-Glycerol 3-phosphate <=> 1-Acyl-sn-glycerol 3-phosphate. sn-Glycerol 3-phosphate + Acyl-CoA <=> 1-Acyl-sn-glycerol 3-phosphate + CoA (R00851, EC 2.3.1.15). Catalysed by glycerol-3-phosphate O-acyltransferase / dihydroxyacetone phosphate acyltransferase: LDBPK_030070.
Step 2: 1-Acyl-sn-glycerol 3-phosphate <=> Phosphatidate. Reaction R02241. No gene is listed for this step.
Step 3: Phosphatidate <=> 1,2-Diacyl-sn-glycerol. Phosphatidate + H2O <=> 1,2-Diacyl-sn-glycerol + Orthophosphate (R02239, EC 3.1.3.4). Catalysed by phospholipid phosphatase: LDBPK_180440; phosphatidate phosphatase LPIN: LDBPK_060860.
Step 4: 1,2-Diacyl-sn-glycerol <=> Triacylglycerol. Reaction R02251. No gene is listed for this step.

Phosphatidylethanolamine (PE) biosynthesis, ethanolamine => PE (module M00092, partly present):
Step 1: Ethanolamine <=> Ethanolamine phosphate. Reaction R01468. No gene is listed for this step.
Step 2: Ethanolamine phosphate <=> CDP-ethanolamine. CTP + Ethanolamine phosphate <=> Diphosphate + CDP-ethanolamine (R02038, EC 2.7.7.14). Catalysed by ethanolamine-phosphate cytidylyltransferase: LDBPK_320940.
Step 3: CDP-ethanolamine <=> Phosphatidylethanolamine. CDP-ethanolamine + 1,2-Diacyl-sn-glycerol <=> CMP + Phosphatidylethanolamine (R02057, EC 2.7.8.1). Catalysed by ethanolaminephosphotransferase: LDBPK_030970, LDBPK_366160.

Phosphatidylethanolamine (PE) biosynthesis, PA => PS => PE (module M00093, partly present):
Step 1: Phosphatidate <=> CDP-diacylglycerol. CTP + Phosphatidate <=> Diphosphate + CDP-diacylglycerol (R01799, EC 2.7.7.41). Catalysed by phosphatidate cytidylyltransferase: LDBPK_261600.
Step 2: CDP-diacylglycerol <=> Phosphatidylserine. Reaction R01800. No gene is listed for this step.
Step 3: Phosphatidylserine <=> Phosphatidylethanolamine. Phosphatidylserine <=> Phosphatidylethanolamine + CO2 (R02055, EC 4.1.1.65). Catalysed by phosphatidylserine decarboxylase: LDBPK_354660.

Further reactions:
- Acetyl-[acyl-carrier protein] + Malonyl-[acyl-carrier protein] <=> Acetoacetyl-[acp]. Acetyl-[acyl-carrier protein] + Malonyl-[acyl-carrier protein] <=> Acetoacetyl-[acp] + CO2 + Acyl-carrier protein (R04355, EC 2.3.1.179). Catalysed by 3-oxoacyl-[acyl-carrier-protein] synthase II: LDBPK_332860.
- Acetoacetyl-[acp] <=> (3R)-3-Hydroxybutanoyl-[acyl-carrier protein]. (3R)-3-Hydroxybutanoyl-[acyl-carrier protein] + NADP+ <=> Acetoacetyl-[acp] + NADPH + H+ (R04533, EC 1.1.1.100). Catalysed by 3-oxoacyl-[acyl-carrier protein] reductase: LDBPK_272390.
- But-2-enoyl-[acyl-carrier protein] <=> Butyryl-[acp]. Butyryl-[acp] + NAD+ <=> But-2-enoyl-[acyl-carrier protein] + NADH + H+ (R04429, EC 1.3.1.9). Catalysed by enoyl-[acyl-carrier protein] reductase II: LDBPK_340630.
- Butyryl-[acp] + Malonyl-[acyl-carrier protein] <=> 3-Oxohexanoyl-[acp]. Butyryl-[acp] + Malonyl-[acyl-carrier protein] <=> 3-Oxohexanoyl-[acp] + CO2 + Acyl-carrier protein (R04952, EC 2.3.1.179). Catalysed by 3-oxoacyl-[acyl-carrier-protein] synthase II: LDBPK_332860.
- 3-Oxohexanoyl-[acp] <=> (3R)-3-Hydroxyhexanoyl-[acyl-carrier protein]. (3R)-3-Hydroxyhexanoyl-[acyl-carrier protein] + NADP+ <=> 3-Oxohexanoyl-[acp] + NADPH + H+ (R04953, EC 1.1.1.100). Catalysed by 3-oxoacyl-[acyl-carrier protein] reductase: LDBPK_272390.
- trans-Hex-2-enoyl-[acp] <=> Hexanoyl-[acp]. Hexanoyl-[acp] + NAD+ <=> trans-Hex-2-enoyl-[acp] + NADH + H+ (R04955, EC 1.3.1.9). Catalysed by enoyl-[acyl-carrier protein] reductase II: LDBPK_340630.
- Hexanoyl-[acp] + Malonyl-[acyl-carrier protein] <=> 3-Oxooctanoyl-[acp]. Hexanoyl-[acp] + Malonyl-[acyl-carrier protein] <=> 3-Oxooctanoyl-[acp] + CO2 + Acyl-carrier protein (R04957, EC 2.3.1.179). Catalysed by 3-oxoacyl-[acyl-carrier-protein] synthase II: LDBPK_332860.
- 3-Oxooctanoyl-[acp] <=> (3R)-3-Hydroxyoctanoyl-[acyl-carrier protein]. (3R)-3-Hydroxyoctanoyl-[acyl-carrier protein] + NADP+ <=> 3-Oxooctanoyl-[acp] + NADPH + H+ (R04536, EC 1.1.1.100). Catalysed by 3-oxoacyl-[acyl-carrier protein] reductase: LDBPK_272390.
- trans-Oct-2-enoyl-[acp] <=> Octanoyl-[acp]. Octanoyl-[acp] + NAD+ <=> trans-Oct-2-enoyl-[acp] + NADH + H+ (R04958, EC 1.3.1.9). Catalysed by enoyl-[acyl-carrier protein] reductase II: LDBPK_340630.
- Octanoyl-[acp] + Malonyl-[acyl-carrier protein] <=> 3-Oxodecanoyl-[acp]. Octanoyl-[acp] + Malonyl-[acyl-carrier protein] <=> 3-Oxodecanoyl-[acp] + CO2 + Acyl-carrier protein (R04960, EC 2.3.1.179). Catalysed by 3-oxoacyl-[acyl-carrier-protein] synthase II: LDBPK_332860.
- 3-Oxodecanoyl-[acp] <=> (3R)-3-Hydroxydecanoyl-[acyl-carrier protein]. (3R)-3-Hydroxydecanoyl-[acyl-carrier protein] + NADP+ <=> 3-Oxodecanoyl-[acp] + NADPH (R04534, EC 1.1.1.100). Catalysed by 3-oxoacyl-[acyl-carrier protein] reductase: LDBPK_272390.
- trans-Dec-2-enoyl-[acp] <=> Decanoyl-[acp]. Decanoyl-[acp] + NAD+ <=> trans-Dec-2-enoyl-[acp] + NADH + H+ (R04961, EC 1.3.1.9). Catalysed by enoyl-[acyl-carrier protein] reductase II: LDBPK_340630.
